ATP-driven transport in an organism or community that the file does not name
Subsystem of CS_bin_15_pep (JianfengLiu1/Biohydrogen_GEMs_iMeta), a genome-scale metabolic model of an organism or community that the file does not name. It holds 10 reactions and 3 genes.
The model file names no subsystems; reactions are grouped by the subsystem or pathway that their identifiers have in BiGG, VMH, KEGG or MetaCyc, so a group may be only a fragment of its pathway.

- L-Arginine [extracellular space] + ATP [cytosol] + H2O [cytosol] -> ADP [cytosol] + L-Arginine [cytosol] + H+ [cytosol] + Phosphate [cytosol]. L-arginine transport via ABC system (EC 3.6.3.21), encoded by CS_bin_15_GM001315 or CS_bin_15_GM001983.
- L-Asparagine [extracellular space] + ATP [cytosol] + H2O [cytosol] -> ADP [cytosol] + L-Asparagine [cytosol] + H+ [cytosol] + Phosphate [cytosol]. L-asparagine transport via ABC system, encoded by CS_bin_15_GM001315.
- ATP [cytosol] + Glycine [extracellular space] + H2O [cytosol] -> ADP [cytosol] + Glycine [cytosol] + H+ [cytosol] + Phosphate [cytosol]. Glycine transport via ABC system, encoded by CS_bin_15_GM001315.
- ATP [cytosol] + H2O [cytosol] + L-Lysine [extracellular space] -> ADP [cytosol] + H+ [cytosol] + L-Lysine [cytosol] + Phosphate [cytosol]. L-lysine transport via ABC system (EC 3.6.3.21), encoded by CS_bin_15_GM001315.
- ATP [cytosol] + H2O [cytosol] + Sodium [extracellular space] -> ADP [cytosol] + H+ [cytosol] + Sodium [cytosol] + Phosphate [cytosol]. NAabc, encoded by CS_bin_15_GM000223.
- ATP [cytosol] + H2O [cytosol] + L-Phenylalanine [extracellular space] -> ADP [cytosol] + H+ [cytosol] + L-Phenylalanine [cytosol] + Phosphate [cytosol]. PHEabc, encoded by CS_bin_15_GM001315.
- ATP [cytosol] + H2O [cytosol] + L-Serine [extracellular space] -> ADP [cytosol] + H+ [cytosol] + Phosphate [cytosol] + L-Serine [cytosol]. L-serine transport via ABC system, encoded by CS_bin_15_GM001315.
- ATP [cytosol] + H2O [cytosol] + L-Threonine [extracellular space] -> ADP [cytosol] + H+ [cytosol] + Phosphate [cytosol] + L-Threonine [cytosol]. L-threonine transport via ABC system, encoded by CS_bin_15_GM001315.
- ATP [cytosol] + H2O [cytosol] + L-Tryptophan [extracellular space] -> ADP [cytosol] + H+ [cytosol] + Phosphate [cytosol] + L-Tryptophan [cytosol]. TRPabc, encoded by CS_bin_15_GM001315.
- ATP [cytosol] + H2O [cytosol] + L-Tyrosine [extracellular space] -> ADP [cytosol] + H+ [cytosol] + Phosphate [cytosol] + L-Tyrosine [cytosol]. TYRabc, encoded by CS_bin_15_GM001315.